SRR9220208.asm1 (Gibbons-Lab/2021_microbiome_course_data): Fatty Acid Metabolism
Organism: an organism or community that the file does not name
14 reactions and 3 genes.
The model file names no subsystems; reactions are grouped by the subsystem or pathway that their identifiers have in BiGG, VMH, KEGG or MetaCyc, so a group may be only a fragment of its pathway.

reaction | equation | compartment | EC | gene rule | PMID
2 4 dienoyl CoA reductase | 2 trans 4 cis decadienoyl CoA + H+ + Nicotinamide adenine dinucleotide phosphate - reduced -> Trans-Dec-2-enoyl-CoA + Nicotinamide adenine dinucleotide phosphate | cytosol | - | k141_69_23 | -
3R 3 Hydroxypentanoyl CoA reductase | 3-Hydroxypentoyl-CoA + Nicotinamide adenine dinucleotide phosphate -> 3 Oxopentanoyl CoA + H+ + Nicotinamide adenine dinucleotide phosphate - reduced | cytosol | - | - | -
3 Oxopentanoyl CoA thiolase | 3 Oxopentanoyl CoA + Coenzyme A -> Acetyl-CoA + Propanoyl-CoA | cytosol | - | - | -
Fatty acid synthase  n C80   lumped reaction | Acetyl-CoA + 8 H+ + 3 Malonyl CoA + 6 Nicotinamide adenine dinucleotide phosphate - reduced -> 3 CO2 + 4 Coenzyme A + 2 H2O + 6 Nicotinamide adenine dinucleotide phosphate + Octanoate (n-C8:0) | cytosol | 2.3.1.85 | k141_86_22 | -
Fatty acid synthase  n C100 | 3 H+ + Malonyl CoA + 2 Nicotinamide adenine dinucleotide phosphate - reduced + Octanoate (n-C8:0) -> CO2 + Coenzyme A + Decanoate (n-C10:0) + H2O + 2 Nicotinamide adenine dinucleotide phosphate | cytosol | 2.3.1.85 | k141_86_22 | -
Fatty acid synthase  n C120 | Decanoate (n-C10:0) + 3 H+ + Malonyl CoA + 2 Nicotinamide adenine dinucleotide phosphate - reduced -> CO2 + Coenzyme A + Dodecanoate (n-C12:0) + H2O + 2 Nicotinamide adenine dinucleotide phosphate | cytosol | 2.3.1.85 | k141_86_22 | -
Fatty acid synthase  n C140 | Dodecanoate (n-C12:0) + 3 H+ + Malonyl CoA + 2 Nicotinamide adenine dinucleotide phosphate - reduced -> CO2 + Coenzyme A + H2O + 2 Nicotinamide adenine dinucleotide phosphate + Tetradecanoate (n-C14:0) | cytosol | 2.3.1.85 | k141_16_43 or k141_86_22 | -
Fatty acid oxidation (tetradecanoate) | ATP + 7 Coenzyme A + 6 Flavin adenine dinucleotide oxidized + 6 H2O + 6 Nicotinamide adenine dinucleotide + Tetradecanoate (n-C14:0) -> 7 Acetyl-CoA + AMP + 6 Flavin adenine dinucleotide reduced + 6 H+ + 6 Nicotinamide adenine dinucleotide - reduced + Diphosphate | cytosol | - | - | -
Fatty acid synthase  n C160 | 3 H+ + Malonyl CoA + 2 Nicotinamide adenine dinucleotide phosphate - reduced + Tetradecanoate (n-C14:0) -> CO2 + Coenzyme A + H2O + Hexadecanoate (n-C16:0) + 2 Nicotinamide adenine dinucleotide phosphate | cytosol | 2.3.1.85 | k141_86_22 | -
Fatty acid synthase  n C180 | 3 H+ + Hexadecanoate (n-C16:0) + Malonyl CoA + 2 Nicotinamide adenine dinucleotide phosphate - reduced -> CO2 + Coenzyme A + H2O + 2 Nicotinamide adenine dinucleotide phosphate + Octadecanoate (n-C18:0) | cytosol | 2.3.1.85 | k141_86_22 | -
Fatty acid oxidation (octadecanoate) | ATP + 9 Coenzyme A + 8 Flavin adenine dinucleotide oxidized + 8 H2O + 8 Nicotinamide adenine dinucleotide + Octadecanoate (n-C18:0) -> 9 Acetyl-CoA + AMP + 8 Flavin adenine dinucleotide reduced + 8 H+ + 8 Nicotinamide adenine dinucleotide - reduced + Diphosphate | cytosol | - | - | -
Fatty acid synthase  n C181 | 4 H+ + Hexadecanoate (n-C16:0) + Malonyl CoA + 3 Nicotinamide adenine dinucleotide phosphate - reduced + O2 -> CO2 + Coenzyme A + 3 H2O + 3 Nicotinamide adenine dinucleotide phosphate + Octadecenoate (n-C18:1) | cytosol | - | k141_86_22 | -
Fatty acid synthase  n C161 | 4 H+ + Malonyl CoA + 3 Nicotinamide adenine dinucleotide phosphate - reduced + O2 + Tetradecanoate (n-C14:0) -> CO2 + Coenzyme A + 3 H2O + Hexadecenoate (n-C16:1) + 3 Nicotinamide adenine dinucleotide phosphate | cytosol | - | k141_86_22 | -
FAO11 | ATP + 8 Coenzyme A + 6 Flavin adenine dinucleotide oxidized + 7 H2O + Hexadecenoate (n-C16:1) + 7 Nicotinamide adenine dinucleotide -> 8 Acetyl-CoA + AMP + 6 Flavin adenine dinucleotide reduced + 7 H+ + 7 Nicotinamide adenine dinucleotide - reduced + Diphosphate | cytosol | - | - | -